One subsystem of Carnobacterium_maltaromaticum_A41_bc85_testmultiplegenomes (TheMEMOLab/SalmonMicrobialGenomeAtlas_SMGA), a genome-scale metabolic model of Carnobacterium maltaromaticum: 3 reactions and 5 genes.
The model file names no subsystems; reactions are grouped by the subsystem or pathway that their identifiers have in BiGG, VMH, KEGG or MetaCyc, so a group may be only a fragment of its pathway.

1. glutamate racemase, EC 5.1.1.3
   L-Glutamate <-> D-Glutamate  (cytosol)
   Genes: Carnobacterium_maltaromaticum_A41_bc85__testmultiplegenomes.RAST.CDS.2574

2. UDP N acetylmuramoyl L alanine D glutamate ligaseADP forming, EC 6.3.2.9
   ATP + D-Glutamate + UDP-N-acetylmuramoyl-L-alanine -> ADP + Phosphate + H+ + UDP-N-acetylmuramoyl-L-alanyl-D-glutamate  (cytosol)
   Genes: Carnobacterium_maltaromaticum_A41_bc85__testmultiplegenomes.RAST.CDS.1412 or Carnobacterium_maltaromaticum_A41_bc85__testmultiplegenomes.RAST.CDS.1413

3. UDP N acetylmuramate L alanine ligase ADP forming, EC 6.3.2.8
   ATP + L-Alanine + UDP-N-acetylmuramate -> ADP + Phosphate + H+ + UDP-N-acetylmuramoyl-L-alanine  (cytosol)
   Genes: Carnobacterium_maltaromaticum_A41_bc85__testmultiplegenomes.RAST.CDS.1350 or Carnobacterium_maltaromaticum_A41_bc85__testmultiplegenomes.RAST.CDS.1349

Genes: Carnobacterium_maltaromaticum_A41_bc85__testmultiplegenomes.RAST.CDS.2574, Carnobacterium_maltaromaticum_A41_bc85__testmultiplegenomes.RAST.CDS.1412, Carnobacterium_maltaromaticum_A41_bc85__testmultiplegenomes.RAST.CDS.1413, Carnobacterium_maltaromaticum_A41_bc85__testmultiplegenomes.RAST.CDS.1350, Carnobacterium_maltaromaticum_A41_bc85__testmultiplegenomes.RAST.CDS.1349

Subsystem: D-Glutamine and D-glutamate metabolism